Alternate Carbon Metabolism in Chloroflexus aggregans DSM 9485
Subsystem of KBase model GCF_000021945.1, a genome-scale metabolic model of Chloroflexus aggregans DSM 9485. It holds 6 reactions and 10 genes.
The model file names no subsystems; reactions are grouped by the subsystem or pathway that their identifiers have in BiGG, VMH, KEGG or MetaCyc, so a group may be only a fragment of its pathway.

- H2O + LACT <-> D-Glucose + Galactose in the cytosol. Lactose galactohydrolase (EC 3.2.1.108, 3.2.1.23), encoded by CAGG_RS00405 and CAGG_RS01260.
- Maltose + Maltohexaose <-> D-Glucose + Maltoheptaose in the cytosol. Amylomaltase (maltohexaose) (EC 2.4.1.25), encoded by CAGG_RS02105 and CAGG_RS04485.
- Glycolate + Ubiquinone-8 <-> Glyoxalate + Ubiquinol-8 in the cytosol. Glycolate oxidase, encoded by CAGG_RS07590 and CAGG_RS09380 and CAGG_RS09385 and CAGG_RS07595 and CAGG_RS07585 and CAGG_RS07600.
- Glycolate + Menaquinone 8 -> Glyoxalate + Menaquinol 8 in the cytosol. Glycolate oxidase, encoded by CAGG_RS07590 and CAGG_RS09380 and CAGG_RS09385 and CAGG_RS07595 and CAGG_RS07585 and CAGG_RS07600.
- Glycolate + 2-Demethylmenaquinone 8 -> Glyoxalate + 2-Demethylmenaquinol 8 in the cytosol. Glycolate oxidase, encoded by CAGG_RS07590 and CAGG_RS09380 and CAGG_RS09385 and CAGG_RS07595 and CAGG_RS07585 and CAGG_RS07600.
- 2 H+ + UMP + N-Acetyl-D-glucosamine1-phosphate -> H2O + UDP-N-acetylglucosamine in the cytosol. UDP-N-acetyl-D-glucosamine pyrophosphohydrolase (periplasm) (EC 3.6.1.45), no gene assigned.

Genes: CAGG_RS00405, CAGG_RS01260, CAGG_RS07590, CAGG_RS09380, CAGG_RS09385, CAGG_RS07595, CAGG_RS07585, CAGG_RS07600, CAGG_RS02105, CAGG_RS04485